Valine, leucine and isoleucine degradation in an organism or community that the file does not name
Subsystem of SRR9220645.asm1 (Gibbons-Lab/2021_microbiome_course_data), a genome-scale metabolic model of an organism or community that the file does not name. It holds 9 reactions and 8 genes.
The model file names no subsystems; reactions are grouped by the subsystem or pathway that their identifiers have in BiGG, VMH, KEGG or MetaCyc, so a group may be only a fragment of its pathway.

- 3-Methylbut-2-enoyl-CoA + ATP + Bicarbonate → 3-Methylglutaconyl-CoA + ADP + H+ + Phosphate in the cytosol. Methylcrotonoyl-CoA carboxylase (EC 6.4.1.4), encoded by k141_136_39 or k141_44_34. KEGG R04138; MetaNetX MNXR101411.
- 3-Methylglutaconyl-CoA + H2O ⇌ Hydroxymethylglutaryl CoA in the cytosol. Methylglutaconyl-CoA hydratase (EC 4.2.1.18), no gene assigned. MetaNetX MNXR101513.
- 4-Methyl-2-oxopentanoate + CoA + NAD+ ⇌ CO2 + Isovaleryl-CoA + NADH in the cytosol. 2-oxoisovalerate dehydrogenase (acylating; 4-methyl-2-oxopentaoate) (EC 1.2.1.25), encoded by k141_144_55 or (k141_144_53 and k141_144_54 and k141_144_55) or (k141_144_53 and k141_144_55 and k141_144_56) or (k141_144_54 and k141_144_55 and k141_144_56) or (k141_144_53 and k141_144_54 and k141_144_55 and k141_144_56). Rhea 25177, 25178; KEGG R01651; MetaNetX MNXR102172.
- 3-Methyl-2-oxobutanoate + CoA + NAD+ → CO2 + Isobutyryl-CoA + NADH in the cytosol. 2-oxoisovalerate dehydrogenase (acylating; 3-methyl-2-oxobutanoate) (EC 1.2.1.25), encoded by k141_144_55 or (k141_144_53 and k141_144_54 and k141_144_55) or (k141_144_53 and k141_144_55 and k141_144_56) or (k141_144_54 and k141_144_55 and k141_144_56) or (k141_144_53 and k141_144_54 and k141_144_55 and k141_144_56). Rhea 13997, 13998; KEGG R01210; MetaNetX MNXR102173.
- (S)-3-Methyl-2-oxopentanoate + CoA + NAD+ → 2-Methylbutanoyl-CoA + CO2 + NADH in the cytosol. 2-oxoisovalerate dehydrogenase (acylating; 3-methyl-2-oxopentanoate) (EC 1.2.1.25), encoded by k141_144_55 or (k141_144_53 and k141_144_54 and k141_144_55) or (k141_144_53 and k141_144_55 and k141_144_56) or (k141_144_54 and k141_144_55 and k141_144_56) or (k141_144_53 and k141_144_54 and k141_144_55 and k141_144_56). Rhea 30907, 30908; MetaNetX MNXR102174.
- 2-Methylbutanoyl-CoA + FAD → Trans-2-Methylbut-2-enoyl-CoA + FADH2 in the cytosol. 2-oxoisovalerate dehydrogenase (acylating; 3-methyl-2-oxopentanoate) (EC 1.3.99.3), no gene assigned. Rhea 43780, 43781; MetaNetX MNXR95306.
- Trans-2-Methylbut-2-enoyl-CoA + H2O → (S)-3-Hydroxy-2-methylbutyryl-CoA in the cytosol. 2 Methylprop 2 enoyl CoA  2 Methylbut 2 enoyl CoA (EC 4.2.1.17), no gene assigned. Rhea 31119, 31120; KEGG R04204; MetaNetX MNXR97894.
- (S)-3-Hydroxy-2-methylbutyryl-CoA + NAD+ ⇌ 2-Methyl-3-acetoacetyl-CoA + H+ + NADH in the cytosol. 3 hydroxyacyl CoA dehydrogenase  2 Methylacetoacetyl CoA (EC 1.1.1.178, 1.1.1.35), encoded by k141_136_43. Rhea 13281, 13282; KEGG R04203; MetaNetX MNXR100550.
- 2-Methyl-3-acetoacetyl-CoA + CoA → Acetyl-CoA + Propanoyl-CoA in the cytosol. 2-Methylacetyl-CoA thiolase (EC 2.3.1.16, 2.3.1.9), encoded by k141_30_1. Rhea 30719, 30720; KEGG R00927; MetaNetX MNXR95195.